2702.456 (emmamglass/bacterialvaginosis_interactions): Citrate cycle (TCA cycle)
Organism: Gardnerella vaginalis
3 reactions and 4 genes.
The model file names no subsystems; reactions are grouped by the subsystem or pathway that their identifiers have in BiGG, VMH, KEGG or MetaCyc, so a group may be only a fragment of its pathway.
The model names genes by KEGG entries, such as gva:HMPREF0424_0867. These are probably homologs, not this organism's own genes.

1. Complex_II (rxn30643_c), EC 1.3.5.1
   Succinate + Q <=> QH2 + Fumarate  (cytosol)
   Genes: gva:HMPREF0424_0867 or gva:HMPREF0424_0636

2. Fumarate Hydratase (rxn33856_c), EC 4.2.1.2
   L-Malate <=> H2O + Fumarate  (cytosol)
   Genes: ccv:CCV52592_0433

3. Malate Dehydrogenase (Nad) (rxn34245_c), EC 1.1.1.299, 1.1.1.37
   L-Malate + NAD <=> NADH + Oxaloacetate + H+  (cytosol)
   Genes: gva:HMPREF0424_0584